Organism: Mus musculus
Category: Metabolic
Propagated by homology from PW039804

Steps
1. NADH + Dihydroxyacetone phosphate + Hydrogen Ion => NAD + Glycerol 3-phosphate; catalyst: Glycerol-3-phosphate dehydrogenase [NAD(+)], cytoplasmic (Gpd1)
2. Anteisopentacosanoyl-CoA + Glycerol 3-phosphate => Coenzyme A + LPA(a-25:0/0:0); catalyst: Glycerol-3-phosphate acyltransferase 1, mitochondrial (Gpam)
3. Transport: LPA(a-25:0/0:0) [Mitochondrial Outer Membrane] => LPA(a-25:0/0:0) [Endoplasmic Reticulum Membrane]
4. LPA(a-25:0/0:0) + Palmityl-CoA => Coenzyme A + PA(a-25:0/16:0); catalyst: 1-acyl-sn-glycerol-3-phosphate acyltransferase beta (Agpat2)
5. PA(a-25:0/16:0) + Water => DG(a-25:0/16:0/0:0) + Phosphate; catalyst: Phosphatidate phosphatase LPIN1 (Lpin1)
6. DG(a-25:0/16:0/0:0) + Isopentadecanoyl-CoA => Coenzyme A + TG(a-25:0/16:0/i-15:0); catalyst: Diacylglycerol O-acyltransferase 1 (Dgat1)

Linked pathways
Glycolysis via Dihydroxyacetone phosphate

Proteins
Diacylglycerol O-acyltransferase 1 (Dgat1, Q9Z2A7); Glycerol-3-phosphate acyltransferase 1, mitochondrial (Gpam, Q61586); Phosphatidate phosphatase LPIN1 (Lpin1, Q91ZP3); 1-acyl-sn-glycerol-3-phosphate acyltransferase beta (Agpat2, Q8K3K7); Glycerol-3-phosphate dehydrogenase [NAD(+)], cytoplasmic (Gpd1, P13707)

Metabolites
Anteisopentacosanoyl-CoA; Coenzyme A; DG(a-25:0/16:0/0:0); Dihydroxyacetone phosphate; Glycerol 3-phosphate; Hydrogen Ion; Isopentadecanoyl-CoA; LPA(a-25:0/0:0); NAD; NADH; PA(a-25:0/16:0); Palmityl-CoA; Phosphate; TG(a-25:0/16:0/i-15:0); Water

Summary
A triglyceride (TG, triacylglycerol, TAG, or triacylglyceride) is an ester derived from glycerol and three fatty acids. Triglycerides are the main constituents of body fat in humans and other animals, as well as vegetable fat. They are also present in the blood to enable the bidirectional transference of adipose fat and blood glucose from the liver, and are a major component of human skin oils (Wikipedia). De novo biosynthesis of triglycerides is also known as the phosphatidic acid pathway, and it is mainly associated with the liver and adipose tissue. All membrane-localized enzymes are coloured dark green in the image. First, dihydroxyacetone phosphate (or glycerone phosphate) from glycolysis is used by the cytosolic enzyme glycerol-3-phosphate dehydrogenase [NAD(+)] to synthesize sn-glycerol 3-phosphate. Second, the mitochondrial outer membrane enzyme glycerol-3-phosphate acyltransferase esterifies an acyl-group to the sn-1 position of sn-glycerol 3-phosphate to form 1-acyl-sn-glycerol 3-phosphate (lysophosphatidic acid or LPA). The next three steps are localized to the endoplasmic reticulum membrane. The enzyme 1-acyl-sn-glycerol-3-phosphate acyltransferase converts LPA into phosphatidic acid (1,2-diacyl-sn-glycerol 3-phosphate) by esterifying an acyl-group to the sn-2 position of the glycerol backbone. Next, magnesium-dependent phosphatidate phosphatase catalyzes the conversion of phosphatidic acid into diacylglycerol. Last, the enzyme diacylglycerol O-acyltransferase synthesizes triacylglycerol from diacylglycerol and a fatty acyl-CoA.

References
PMID 8944226

Pathway: De Novo Triacylglycerol Biosynthesis TG(a-25:0/16:0/i-15:0) (SMP0103446, PW104486)